One subsystem of 1095772.3 (emmamglass/ProbioticsAndWomensHealth), a genome-scale metabolic model of Timonella senegalensis JC301: 6 reactions and 19 genes.
The model file names no subsystems; reactions are grouped by the subsystem or pathway that their identifiers have in BiGG, VMH, KEGG or MetaCyc, so a group may be only a fragment of its pathway.
The model names genes by KEGG entries, such as dai:Desaci_1033. These are probably homologs, not this organism's own genes.

reaction | equation | compartment | EC | gene rule | PMID
Hexokinase | D-Glucose + ATP <=> ADP + H+ + D-glucose-6-phosphate | cytosol | 2.7.1.1, 2.7.1.2 | dai:Desaci_1033 or jde:Jden_1441 or art:Arth_0580 or jde:Jden_0238 or txy:Thexy_1123 or plw:D5F53_09795 or air:NCTC12972_01082 or jal:BZG29_12375 or myl:C3E77_01360 or aer:AERYTH_10665 or sen:SACE_1700 or pbj:VN24_06690 or gvi:gll3630 | -
Dtdp-Glucose 4,6-Dehydratase | dTDPglucose => dTDP-4-oxo-6-deoxy-D-glucose + H2O | cytosol | 4.2.1.46 | hma:rrnAC2178 or cceu:CBR64_02360 | -
ATP:streptomycin 6-phosphotransferase | Streptomycin + ATP <=> Streptomycin 6-phosphate + ADP + H+ | cytosol | 2.7.1.72 | bvi:Bcep1808_3633 | -
1D-myo-inositol-3-phosphate lyase (isomerizing) | 6-O-phosphonato-alpha-D-glucopyranose => Inositol 3-phosphate | cytosol | 5.5.1.4 | xya:ET471_05115 | -
Myo-Inositol-1(Or 4)-Monophosphatase | Inositol 3-phosphate + H2O => Phosphate + L-Inositol | cytosol | 3.1.3.25 | jde:Jden_1412 | -
myo-Inositol:NAD+ 2-oxidoreductase | NAD + L-Inositol <=> 2-Inosose + NADH + H+ | cytosol | 1.1.1.18 | bht:DIC78_17750 | -

Subsystem: Streptomycin biosynthesis